Pathway: Metabolic pathways - Parabacteroides johnsonii (part 4 of 6)
KEGG pathway pjo01100
Organism: Parabacteroides johnsonii (Prokaryotes > Bacteria > Bacteroidota > Parabacteroides)
Projected from a reference pathway through KEGG orthologs, so not all of it need apply to this organism.

[Adenine ribonucleotide degradation, AMP => Urate (module M00958, partly present)]
Step 3: From the substrate of step 1: AMP <=> Adenosine. AMP + H2O <=> Adenosine + Orthophosphate (R00183, EC 3.1.3.5). Catalysed by 5'/3'-nucleotidase: surE.
Step 4: Adenosine <=> Inosine. Adenosine + H2O <=> Inosine + Ammonia (R01560, EC 3.5.4.4). Catalysed by purine-nucleoside/S-methyl-5'-thioadenosine phosphorylase / adenosine deaminase: pgeF (LK449_10935).
Step 5: Inosine <=> Hypoxanthine. Inosine + Orthophosphate <=> Hypoxanthine + alpha-D-Ribose 1-phosphate (R01863, EC 2.4.2.1). Catalysed by purine-nucleoside phosphorylase: LK449_09535; purine-nucleoside/S-methyl-5'-thioadenosine phosphorylase / adenosine deaminase: pgeF.
Step 6: Hypoxanthine <=> Xanthine. Reaction R01768 or R01769. No gene is listed for this step.
Step 7: Xanthine <=> Urate. Reaction R02103 or R02107. No gene is listed for this step.

[UDP-ManNAc3NAcA biosynthesis, UDP-GlcNAc => UDP-ManNAc3NAcA (module M01035, partly present)]
Step 1: UDP-N-acetyl-alpha-D-glucosamine <=> UDP-N-acetyl-2-amino-2-deoxy-D-glucuronate. Reaction R00421 (LK449_01575, LK449_17355), as in step 1 of module M01036.
Step 2: UDP-N-acetyl-2-amino-2-deoxy-D-glucuronate <=> UDP-2-acetamido-2-deoxy-alpha-D-ribo-hex-3-uluronate. UDP-N-acetyl-2-amino-2-deoxy-D-glucuronate + NAD+ <=> UDP-2-acetamido-2-deoxy-alpha-D-ribo-hex-3-uluronate + NADH + H+ (R10140, EC 1.1.1.335). Catalysed by UDP-N-acetyl-2-amino-2-deoxyglucuronate dehydrogenase: LK449_17465.
Step 3: UDP-2-acetamido-2-deoxy-alpha-D-ribo-hex-3-uluronate <=> UDP-2-acetamido-3-amino-2,3-dideoxy-alpha-D-glucuronate. UDP-2-acetamido-2-deoxy-alpha-D-ribo-hex-3-uluronate + L-Glutamate <=> UDP-2-acetamido-3-amino-2,3-dideoxy-alpha-D-glucuronate + 2-Oxoglutarate (R10141, EC 2.6.1.98). Catalysed by UDP-2-acetamido-2-deoxy-ribo-hexuluronate aminotransferase: LK449_17460.
Step 4: UDP-2-acetamido-3-amino-2,3-dideoxy-alpha-D-glucuronate <=> UDP-2,3-diacetamido-2,3-dideoxy-alpha-D-glucuronate. Acetyl-CoA + UDP-2-acetamido-3-amino-2,3-dideoxy-alpha-D-glucuronate <=> CoA + UDP-2,3-diacetamido-2,3-dideoxy-alpha-D-glucuronate (R10100, EC 2.3.1.201). Catalysed by UDP-2-acetamido-3-amino-2,3-dideoxy-glucuronate N-acetyltransferase: LK449_13720.
Step 5: UDP-2,3-diacetamido-2,3-dideoxy-alpha-D-glucuronate <=> UDP-2,3-diacetamido-2,3-dideoxy-alpha-D-mannuronate. Reaction R09600. No gene is listed for this step.

[Phenylalanine biosynthesis, chorismate => phenylpyruvate => phenylalanine (module M00024, partly present)]
Step 1: Chorismate <=> Prephenate (R01715, EC 5.4.99.5). Catalysed by chorismate mutase: LK449_04920.
Step 2: Prephenate <=> Phenylpyruvate. Prephenate <=> Phenylpyruvate + H2O + CO2 (R01373, EC 4.2.1.51). Catalysed by prephenate dehydratase: LK449_04930.
Step 3: Phenylpyruvate <=> L-Phenylalanine. L-Phenylalanine + 2-Oxoglutarate <=> Phenylpyruvate + L-Glutamate (R00694, EC 2.6.1.1, 2.6.1.9). Catalysed by aspartate aminotransferase: LK449_11750, LK449_18865; histidinol-phosphate aminotransferase: hisC.

[C10-C20 isoprenoid biosynthesis, bacteria (module M00364, partly present)]
Step 1: Dimethylallyl diphosphate + Isopentenyl diphosphate <=> Geranyl diphosphate. Dimethylallyl diphosphate + Isopentenyl diphosphate <=> Diphosphate + Geranyl diphosphate (R01658, EC 2.5.1.1). Catalysed by geranylgeranyl diphosphate synthase, type II: LK449_00580.
Step 2: Geranyl diphosphate + Isopentenyl diphosphate <=> trans,trans-Farnesyl diphosphate. Geranyl diphosphate + Isopentenyl diphosphate <=> Diphosphate + trans,trans-Farnesyl diphosphate (R02003, EC 2.5.1.10). Catalysed by geranylgeranyl diphosphate synthase, type II: LK449_00580.
Step 3: trans,trans-Farnesyl diphosphate + Isopentenyl diphosphate <=> Geranylgeranyl diphosphate. trans,trans-Farnesyl diphosphate + Isopentenyl diphosphate <=> Diphosphate + Geranylgeranyl diphosphate (R02061, EC 2.5.1.29). Catalysed by geranylgeranyl diphosphate synthase, type II: LK449_00580.

[Propanoyl-CoA metabolism, propanoyl-CoA => succinyl-CoA (module M00741, partly present)]
Step 1: Propanoyl-CoA <=> (S)-Methylmalonyl-CoA. ATP + Propanoyl-CoA + HCO3- <=> ADP + Orthophosphate + (S)-Methylmalonyl-CoA (R01859, EC 6.4.1.3). Catalysed by propionyl-CoA carboxylase beta subunit: LK449_18350.
Step 2: (S)-Methylmalonyl-CoA <=> (R)-Methylmalonyl-CoA. (R)-Methylmalonyl-CoA <=> (S)-Methylmalonyl-CoA (R02765, EC 5.1.99.1). Catalysed by methylmalonyl-CoA/ethylmalonyl-CoA epimerase: mce (LK449_10210).
Step 3: (R)-Methylmalonyl-CoA <=> Succinyl-CoA (R00833, EC 5.4.99.2). Catalysed by methylmalonyl-CoA mutase: scpA (LK449_12925), mutA (LK449_12930).

[Galactose degradation, Leloir pathway, galactose => alpha-D-glucose-1P (module M00632, partly present)]
Step 1: D-Galactose <=> alpha-D-Galactose (R10619, EC 5.1.3.3). Catalysed by aldose 1-epimerase: LK449_00640, LK449_05030.
Step 2: alpha-D-Galactose <=> alpha-D-Galactose 1-phosphate. ATP + alpha-D-Galactose <=> ADP + alpha-D-Galactose 1-phosphate (R01092, EC 2.7.1.6). Catalysed by galactokinase: galK (LK449_05020).
Step 3: alpha-D-Galactose 1-phosphate + UDP-glucose <=> UDP-alpha-D-galactose + D-Glucose 1-phosphate. Reaction R00955. No gene is listed for this step.
Step 4: UDP-alpha-D-galactose <=> UDP-glucose. UDP-glucose <=> UDP-alpha-D-galactose (R00291, EC 5.1.3.2). Catalysed by UDP-glucose 4-epimerase: galE (LK449_11010).

[Guanine ribonucleotide degradation, GMP => Urate (module M00959, partly present)]
Step 1: GMP <=> Guanosine. GMP + H2O <=> Guanosine + Orthophosphate (R01227, EC 3.1.3.5). Catalysed by 5'/3'-nucleotidase: surE.
Step 2: Guanosine <=> Guanine. Guanosine + Orthophosphate <=> Guanine + alpha-D-Ribose 1-phosphate (R02147, EC 2.4.2.1). Catalysed by purine-nucleoside phosphorylase: LK449_09535; purine-nucleoside/S-methyl-5'-thioadenosine phosphorylase / adenosine deaminase: pgeF.
Step 3: Guanine <=> Xanthine. Guanine + H2O <=> Xanthine + Ammonia (R01676, EC 3.5.4.3). Catalysed by guanine deaminase: guaD (LK449_07575).
Step 4: Xanthine <=> Urate. Reaction R02103 or R02107. No gene is listed for this step.

[Thiamine salvage pathway, HMP/HET => TMP (module M00899, partly present)]
Step 1: 5-(2-Hydroxyethyl)-4-methylthiazole <=> 4-Methyl-5-(2-phosphooxyethyl)thiazole. Reaction R04448. No gene is listed for this step.
Step 2: New starting compound: 4-Amino-5-hydroxymethyl-2-methylpyrimidine <=> 4-Amino-2-methyl-5-(phosphooxymethyl)pyrimidine. ATP + 4-Amino-5-hydroxymethyl-2-methylpyrimidine <=> ADP + 4-Amino-2-methyl-5-(phosphooxymethyl)pyrimidine (R03471, EC 2.7.1.49). Catalysed by hydroxymethylpyrimidine/phosphomethylpyrimidine kinase: thiD.
Step 3: 4-Amino-2-methyl-5-(phosphooxymethyl)pyrimidine <=> 4-Amino-5-hydroxymethyl-2-methylpyrimidine diphosphate. Reaction R04509 (thiD), as in step 4 of module M00896.
Step 4: 4-Amino-5-hydroxymethyl-2-methylpyrimidine diphosphate + 4-Methyl-5-(2-phosphooxyethyl)thiazole <=> Thiamin monophosphate. 4-Amino-5-hydroxymethyl-2-methylpyrimidine diphosphate + 4-Methyl-5-(2-phosphooxyethyl)thiazole <=> Diphosphate + Thiamin monophosphate (R03223, EC 2.5.1.3). Catalysed by thiamine-phosphate pyrophosphorylase: LK449_07050, LK449_07055.

[Methionine degradation (module M00035, partly present)]
Step 1: L-Methionine <=> S-Adenosyl-L-methionine. Orthophosphate + Diphosphate + S-Adenosyl-L-methionine <=> ATP + L-Methionine + H2O (R00177, EC 2.5.1.6). Catalysed by S-adenosylmethionine synthetase: metK (LK449_14115).
Step 2: S-Adenosyl-L-methionine <=> S-Adenosyl-L-homocysteine. Reaction R04858. No gene is listed for this step.
Step 3: S-Adenosyl-L-homocysteine <=> L-Homocysteine. S-Adenosyl-L-homocysteine + H2O <=> Adenosine + L-Homocysteine (R00192, EC 3.13.2.1). Catalysed by adenosylhomocysteinase: ahcY (LK449_17695).
Step 4: L-Serine + L-Homocysteine <=> L-Cystathionine. Reaction R01290. No gene is listed for this step.

[Glycogen degradation, glycogen => glucose-6P (module M00855, partly present)]
Step 1: Starch <=> D-Glucose 1-phosphate. Starch + Orthophosphate <=> Amylose + D-Glucose 1-phosphate (R02111, EC 2.4.1.1). Catalysed by glycogen phosphorylase: glgP (LK449_02925); 4-alpha-glucanotransferase: LK449_01050.
Step 2: D-Glucose 1-phosphate <=> D-Glucose 6-phosphate (R08639, EC 5.4.2.2). Catalysed by phosphoglucomutase: LK449_02820.

[UDP-Xyl/L-Ara biosynthesis, UDP-Glc => UDP-Xyl => UDP-L-Ala (module M00997, partly present)]
Step 1: UDP-glucose <=> UDP-glucuronate. UDP-glucose + H2O + 2 NAD+ <=> UDP-glucuronate + 2 NADH + 2 H+ (R00286, EC 1.1.1.22). Catalysed by UDPglucose 6-dehydrogenase: LK449_12320, LK449_17595.
Step 2: UDP-glucuronate <=> UDP-D-xylose. UDP-glucuronate <=> UDP-D-xylose + CO2 (R01384, EC 4.1.1.35). Catalysed by UDP-glucuronate decarboxylase: LK449_07825.
Step 3: UDP-D-xylose <=> UDP-L-arabinose. Reaction R01473. No gene is listed for this step.

[Further reactions]
* Pyruvate <=> Oxaloacetate. ATP + Pyruvate + HCO3- <=> ADP + Orthophosphate + Oxaloacetate (R00344, EC 6.4.1.1). Catalysed by pyruvate carboxylase subunit B: LK449_18145.
* (2S)-Ethylmalonyl-CoA <=> (2R)-Ethylmalonyl-CoA (R09979, EC 5.1.99.1). Catalysed by methylmalonyl-CoA/ethylmalonyl-CoA epimerase: mce.
* 2-Oxoglutarate <=> L-Glutamate. L-Glutamate + NADP+ + H2O <=> 2-Oxoglutarate + Ammonia + NADPH + H+ (R00248, EC 1.4.1.13, 1.4.1.4). Catalysed by glutamate dehydrogenase (NADP+): LK449_11920, gdhA (LK449_11955); glutamate synthase (NADPH) large chain: gltB (LK449_08735); glutamate synthase (NADPH) small chain: gltA (LK449_00340), LK449_08740.
* D-Erythrose 4-phosphate + Glycerone phosphate <=> Sedoheptulose 1,7-bisphosphate. Sedoheptulose 1,7-bisphosphate <=> Glycerone phosphate + D-Erythrose 4-phosphate (R01829, EC 4.1.2.13). Catalysed by fructose-bisphosphate aldolase, class II: LK449_10355; fructose-bisphosphate aldolase, class I: LK449_09805.
* 5'-Methylthioadenosine <=> S-Methyl-5-thio-D-ribose 1-phosphate. 5'-Methylthioadenosine + Orthophosphate <=> Adenine + S-Methyl-5-thio-D-ribose 1-phosphate (R01402, EC 2.4.2.28). Catalysed by purine-nucleoside/S-methyl-5'-thioadenosine phosphorylase / adenosine deaminase: pgeF.
* S-Methyl-5-thio-D-ribose 1-phosphate <=> S-Methyl-5-thio-D-ribulose 1-phosphate (R04420, EC 5.3.1.23). Catalysed by methylthioribose-1-phosphate isomerase: mtnA (LK449_00830).
* Sirohydrochlorin <=> Cobalt-sirohydrochlorin. Sirohydrochlorin + Cobalt ion <=> Cobalt-sirohydrochlorin + 2 H+ (R05807, EC 4.99.1.3). Catalysed by sirohydrochlorin cobaltochelatase: LK449_08300, LK449_08305.
* Cobalt-sirohydrochlorin <=> Cobalt-factor III. Cobalt-sirohydrochlorin + S-Adenosyl-L-methionine <=> Cobalt-factor III + S-Adenosyl-L-homocysteine (R05808, EC 2.1.1.151). Catalysed by precorrin-2/cobalt-factor-2 C20-methyltransferase: LK449_06785.
* Cobalt-precorrin 5B <=> Cobalt-precorrin 6. Cobalt-precorrin 5B + S-Adenosyl-L-methionine <=> Cobalt-precorrin 6 + S-Adenosyl-L-homocysteine (R07773, EC 2.1.1.195). Catalysed by cobalt-precorrin-5B (C1)-methyltransferase: cbiD (LK449_06815).
* Cobalt-dihydro-precorrin 6 <=> Cobalt-precorrin 7. Cobalt-dihydro-precorrin 6 + S-Adenosyl-L-methionine <=> Cobalt-precorrin 7 + S-Adenosyl-L-homocysteine + CO2 (R07774, EC 2.1.1.196). Catalysed by precorrin-6B C5,15-methyltransferase / cobalt-precorrin-6B C5,C15-methyltransferase: cbiE (LK449_06825).
* Cobalt-precorrin 7 <=> Cobalt-precorrin 8. Cobalt-precorrin 7 + S-Adenosyl-L-methionine <=> Cobalt-precorrin 8 + S-Adenosyl-L-homocysteine (R07775, EC 2.1.1.289). Catalysed by precorrin-6B C5,15-methyltransferase / cobalt-precorrin-6B C5,C15-methyltransferase: cbiE.
* Cobyrinate <=> Cob(II)yrinate a,c diamide. Cobyrinate + 2 L-Glutamine + 2 ATP + 2 H2O <=> Cob(II)yrinate a,c diamide + 2 L-Glutamate + 2 ADP + 2 Orthophosphate (R05815, EC 6.3.5.11). Catalysed by cobyrinic acid a,c-diamide synthase: LK449_09570.
* Precorrin 2 <=> Precorrin 3A. S-Adenosyl-L-methionine + Precorrin 2 <=> S-Adenosyl-L-homocysteine + Precorrin 3A + H+ (R03948, EC 2.1.1.130). Catalysed by precorrin-2/cobalt-factor-2 C20-methyltransferase: LK449_06785.
* Precorrin 6Y <=> Precorrin 8X. 2 S-Adenosyl-L-methionine + Precorrin 6Y <=> 2 S-Adenosyl-L-homocysteine + Precorrin 8X + CO2 (R05149, EC 2.1.1.132). Catalysed by precorrin-6B C5,15-methyltransferase / cobalt-precorrin-6B C5,C15-methyltransferase: cbiE.
* Hydrogenobyrinate <=> Hydrogenobyrinate a,c diamide. Hydrogenobyrinate + 2 L-Glutamine + 2 ATP + 2 H2O <=> Hydrogenobyrinate a,c diamide + 2 Orthophosphate + 2 L-Glutamate + 2 ADP (R05224, EC 6.3.5.9). Catalysed by cobyrinic acid a,c-diamide synthase: LK449_09570.
* D-Glycerate <=> 2-Phospho-D-glycerate. D-Glycerate + ATP <=> 2-Phospho-D-glycerate + ADP (R08572, EC 2.7.1.165). Catalysed by glycerate 2-kinase: LK449_05210.
* L-Glutamate <=> L-Glutamyl-tRNA(Glu). tRNA(Glu) + L-Glutamate + ATP <=> L-Glutamyl-tRNA(Glu) + Diphosphate + AMP (R05578, EC 6.1.1.17). Catalysed by glutamyl-tRNA synthetase: gltX (LK449_12855).
* Hydroxymethylbilane <=> Uroporphyrinogen III. Hydroxymethylbilane <=> Uroporphyrinogen III + H2O (R03165, EC 4.2.1.75). Catalysed by uroporphyrinogen-III synthase: LK449_16895.
* Coproporphyrinogen III <=> Protoporphyrinogen IX. Coproporphyrinogen III + 2 S-Adenosyl-L-methionine <=> Protoporphyrinogen IX + 2 CO2 + 2 L-Methionine + 2 5'-Deoxyadenosine (R06895, EC 1.3.98.3). Catalysed by oxygen-independent coproporphyrinogen III oxidase: hemN (LK449_11905).
* Protoporphyrinogen IX <=> Protoporphyrin. Protoporphyrinogen IX + 3 Oxygen <=> Protoporphyrin + 3 Hydrogen peroxide (R03222, EC 1.3.3.4). Catalysed by protoporphyrinogen/coproporphyrinogen III oxidase: hemG (LK449_11910).
* 2-Phosphoglycolate <=> Glycolate. 2-Phosphoglycolate + H2O <=> Glycolate + Orthophosphate (R01334, EC 3.1.3.18). Catalysed by phosphoglycolate phosphatase: LK449_12830.
* Uridine <=> alpha-D-Ribose 1-phosphate. Uridine + Orthophosphate <=> Uracil + alpha-D-Ribose 1-phosphate (R01876, EC 2.4.2.3). Catalysed by uridine phosphorylase: LK449_02730.
* 2-Methoxy-6-all-trans-polyprenyl-1,4-benzoquinol <=> 5-Methoxy-2-methyl-3-(all-trans-polyprenyl)benzene-1,4-diol. S-Adenosyl-L-methionine + 2-Methoxy-6-all-trans-polyprenyl-1,4-benzoquinol <=> S-Adenosyl-L-homocysteine + 5-Methoxy-2-methyl-3-(all-trans-polyprenyl)benzene-1,4-diol (R09737, EC 2.1.1.201). Catalysed by demethylmenaquinone methyltransferase / 2-methoxy-6-polyprenyl-1,4-benzoquinol methylase: ubiE.
* D-Xylulose <=> D-Xylulose 5-phosphate. ATP + D-Xylulose <=> ADP + D-Xylulose 5-phosphate (R01639, EC 2.7.1.17). Catalysed by xylulokinase: LK449_04400.
* N-Succinyl-2-L-amino-6-oxoheptanedioate <=> N-Succinyl-LL-2,6-diaminoheptanedioate. N-Succinyl-LL-2,6-diaminoheptanedioate + 2-Oxoglutarate <=> N-Succinyl-2-L-amino-6-oxoheptanedioate + L-Glutamate (R04475, EC 2.6.1.17). Catalysed by acetylornithine/N-succinyldiaminopimelate aminotransferase: LK449_01205.
* (GlcA)2 (GlcNAc)2 (S)2 <=> (GlcA)2 (GlcNAc)1 (S)2. G13038 + H2O <=> G13039 + N-Acetyl-D-glucosamine (R07816, EC 3.2.1.50). Catalysed by alpha-N-acetylglucosaminidase: LK449_15970.
* Phenylacetic acid <=> Phenylacetyl-CoA. ATP + Phenylacetic acid + CoA <=> AMP + Diphosphate + Phenylacetyl-CoA (R02539, EC 6.2.1.30). Catalysed by phenylacetate-CoA ligase: LK449_08550.
* Coproporphyrinogen III <=> Coproporphyrin III. Coproporphyrinogen III + 3 Oxygen <=> Coproporphyrin III + 3 Hydrogen peroxide (R04178, EC 1.3.3.15). Catalysed by protoporphyrinogen/coproporphyrinogen III oxidase: hemG.
* L-Leucine <=> 4-Methyl-2-oxopentanoate. L-Leucine + 2-Oxoglutarate <=> 4-Methyl-2-oxopentanoate + L-Glutamate (R01090, EC 2.6.1.42). Catalysed by branched-chain amino acid aminotransferase: LK449_08650.
* 4-Methyl-2-oxopentanoate + Thiamin diphosphate <=> 3-Methyl-1-hydroxybutyl-ThPP + CO2 (R07601, EC 1.2.4.4). Catalysed by 2-oxoisovalerate dehydrogenase E1 component: LK449_08125.
* 3-Methyl-1-hydroxybutyl-ThPP + Enzyme N6-(lipoyl)lysine <=> [Dihydrolipoyllysine-residue (2-methylpropanoyl)transferase] S-(3-methylbutanoyl)dihydrolipoyllysine + Thiamin diphosphate (R07602, EC 1.2.4.4). Catalysed by 2-oxoisovalerate dehydrogenase E1 component: LK449_08125.
* Oxaloacetate <=> L-Aspartate. L-Aspartate + 2-Oxoglutarate <=> Oxaloacetate + L-Glutamate (R00355, EC 2.6.1.1). Catalysed by aspartate aminotransferase: LK449_11750, LK449_18865.
* Anthraniloyl-CoA <=> 2-Methylquinolin-4-ol. Anthraniloyl-CoA + 2 Malonyl-CoA <=> 2-Methylquinolin-4-ol + 3 CO2 + 3 CoA (R12049, EC 2.3.1.-). Catalysed by acyl carrier protein: LK449_17285.
* Indoleglycerol phosphate <=> Indole. Indoleglycerol phosphate <=> Indole + D-Glyceraldehyde 3-phosphate (R02340, EC 4.2.1.20). Catalysed by tryptophan synthase alpha chain: trpA; tryptophan synthase beta chain: trpB; tryptophan synthase beta chain: LK449_15480.
* L-2-Amino-6-oxoheptanedioate <=> meso-2,6-Diaminoheptanedioate. meso-2,6-Diaminoheptanedioate + NADP+ + H2O <=> L-2-Amino-6-oxoheptanedioate + Ammonia + NADPH + H+ (R02755, EC 1.4.1.16). Catalysed by diaminopimelate dehydrogenase: LK449_00015, LK449_19295.
* Acetate <=> Acetyl-CoA. ATP + Acetate + CoA <=> AMP + Diphosphate + Acetyl-CoA (R00235, EC 6.2.1.1). Catalysed by acetyl-CoA synthetase: LK449_01150.
* 5,10-Methylenetetrahydrofolate <=> 5-Methyltetrahydrofolate. 5-Methyltetrahydrofolate + NAD+ <=> 5,10-Methylenetetrahydrofolate + NADH + H+ (R07168, EC 1.5.1.54). Catalysed by methylenetetrahydrofolate reductase (NADH): metF (LK449_08660).
* 4-Phospho-D-erythronate <=> 2-Oxo-3-hydroxy-4-phosphobutanoate. 4-Phospho-D-erythronate + NAD+ <=> 2-Oxo-3-hydroxy-4-phosphobutanoate + NADH + H+ (R04210, EC 1.1.1.290). Catalysed by erythronate-4-phosphate dehydrogenase: pdxB (LK449_17315).
* 2-Oxo-3-hydroxy-4-phosphobutanoate <=> O-Phospho-4-hydroxy-L-threonine. O-Phospho-4-hydroxy-L-threonine + 2-Oxoglutarate <=> 2-Oxo-3-hydroxy-4-phosphobutanoate + L-Glutamate (R05085, EC 2.6.1.52). Catalysed by phosphoserine aminotransferase: serC.
* 3-Amino-2-oxopropyl phosphate <=> Pyridoxine phosphate. 3-Amino-2-oxopropyl phosphate + 1-Deoxy-D-xylulose 5-phosphate <=> Pyridoxine phosphate + Orthophosphate + 2 H2O (R05838, EC 2.6.99.2). Catalysed by pyridoxine 5-phosphate synthase: LK449_03830.
* Thiamin monophosphate <=> Thiamine. Thiamin monophosphate + H2O <=> Thiamine + Orthophosphate (R02135, EC 3.1.3.1, 3.1.3.100). Catalysed by alkaline phosphatase: LK449_06090; ribosome biogenesis GTPase / thiamine phosphate phosphatase: rsgA (LK449_15335).
* Thiamine <=> Thiamin diphosphate. ATP + Thiamine <=> AMP + Thiamin diphosphate (R00619, EC 2.7.6.2). Catalysed by thiamine pyrophosphokinase: LK449_18975.
* ADP-glucose <=> Amylose. ADP-glucose + Amylose <=> ADP + Amylose (R02421, EC 2.4.1.21). Catalysed by starch synthase: LK449_03525.
* Amylose <=> Starch (R02110, EC 2.4.1.18). Catalysed by 1,4-alpha-glucan branching enzyme: LK449_09715.
* (Gal)1 (GlcNAc)2 (S)1 <=> (Gal)1 (GlcNAc)1 (S)1. G13074 + H2O <=> G01391 + N-Acetyl-D-glucosamine (R07809, EC 3.2.1.52). Catalysed by hexosaminidase: LK449_04265, LK449_05295, LK449_07650, LK449_14450, LK449_14590, LK449_16200, LK449_17195, LK449_19095.
* (Gal)1 (GlcNAc)2 (S)2 <=> (Gal)1 (GlcNAc)1 (S)1. G13073 + H2O <=> G01391 + N-Acetyl-D-glucosamine 6-sulfate (R07810, EC 3.2.1.52). Catalysed by hexosaminidase: LK449_04265, LK449_05295, LK449_07650, LK449_14450, LK449_14590, LK449_16200, LK449_17195, LK449_19095.
* 7,8-Dihydroneopterin 3'-triphosphate <=> 6-Pyruvoyltetrahydropterin. 7,8-Dihydroneopterin 3'-triphosphate <=> 6-Pyruvoyltetrahydropterin + Triphosphate (R04286, EC 4.2.3.12). Catalysed by 6-pyruvoyltetrahydropterin/6-carboxytetrahydropterin synthase: queD.
* [5-(Aminomethyl)furan-3-yl]methyl diphosphate + gamma-Glutamyltyramine <=> (4-{4-[2-(gamma-L-Glutamylamino)ethyl]phenoxymethyl}furan-2-yl)methanamine. [5-(Aminomethyl)furan-3-yl]methyl diphosphate + gamma-Glutamyltyramine <=> (4-{4-[2-(gamma-L-Glutamylamino)ethyl]phenoxymethyl}furan-2-yl)methanamine + Diphosphate (R11040, EC 2.5.1.131). Catalysed by (4-(4-[2-(gamma-L-glutamylamino)ethyl]phenoxymethyl)furan-2-yl)methanamine synthase: LK449_18550.
* UDP-N-acetyl-alpha-D-glucosamine <=> UDP-N-acetyl-3-(1-carboxyvinyl)-D-glucosamine. Phosphoenolpyruvate + UDP-N-acetyl-alpha-D-glucosamine <=> UDP-N-acetyl-3-(1-carboxyvinyl)-D-glucosamine + Orthophosphate (R00660, EC 2.5.1.7). Catalysed by UDP-N-acetylglucosamine 1-carboxyvinyltransferase: murA (LK449_11215).
* UDP-N-acetyl-3-(1-carboxyvinyl)-D-glucosamine <=> UDP-N-acetylmuramate. UDP-N-acetylmuramate + NAD+ <=> UDP-N-acetyl-3-(1-carboxyvinyl)-D-glucosamine + NADH + H+ (R03191, EC 1.3.1.98). Catalysed by UDP-N-acetylmuramate dehydrogenase: murB (LK449_04670).
* UDP-N-acetyl-3-(1-carboxyvinyl)-D-glucosamine <=> UDP-N-acetylmuramate. UDP-N-acetylmuramate + NADP+ <=> UDP-N-acetyl-3-(1-carboxyvinyl)-D-glucosamine + NADPH + H+ (R03192, EC 1.3.1.98). Catalysed by UDP-N-acetylmuramate dehydrogenase: murB.
* Ammonia <=> L-Glutamine. ATP + L-Glutamate + Ammonia <=> ADP + Orthophosphate + L-Glutamine (R00253, EC 6.3.1.2). Catalysed by glutamine synthetase: LK449_00775, LK449_08785, LK449_11800.
* (2R)-O-Phospho-3-sulfolactate <=> (2R)-3-Sulfolactate. (2R)-O-Phospho-3-sulfolactate + H2O <=> (2R)-3-Sulfolactate + Orthophosphate (R05789, EC 3.1.3.71). Catalysed by 2-phosphosulfolactate phosphatase: LK449_10830.
* (2R)-3-Sulfolactate <=> 3-Sulfopyruvate. (2R)-3-Sulfolactate + NAD+ <=> 3-Sulfopyruvate + NADH + H+ (R07136, EC 1.1.1.37). Catalysed by malate dehydrogenase: LK449_08015, mdh.
* N-Acetylornithine <=> L-Ornithine. N-Acetylornithine + H2O <=> Acetate + L-Ornithine (R00669, EC 3.5.1.16). Catalysed by acetylornithine deacetylase: LK449_16015.
* L-Arginine <=> L-Ornithine + Urea. L-Arginine + H2O <=> L-Ornithine + Urea (R00551, EC 3.5.3.1). Catalysed by arginase: LK449_01685.
* L-Tyrosine <=> 3-(4-Hydroxyphenyl)pyruvate. L-Tyrosine + 2-Oxoglutarate <=> 3-(4-Hydroxyphenyl)pyruvate + L-Glutamate (R00734, EC 2.6.1.1, 2.6.1.9). Catalysed by aspartate aminotransferase: LK449_11750, LK449_18865; histidinol-phosphate aminotransferase: hisC.
* O-Phospho-L-homoserine <=> L-Threonine. O-Phospho-L-homoserine + H2O <=> L-Threonine + Orthophosphate (R01466, EC 4.2.3.1). Catalysed by threonine synthase: thrC (LK449_09275).
* Palmitoyl-CoA <=> 3-Dehydrosphinganine. Palmitoyl-CoA + L-Serine <=> 3-Dehydrosphinganine + CoA + CO2 (R01281, EC 2.3.1.50). Catalysed by serine palmitoyltransferase: LK449_10250.
* L-Ribulose 5-phosphate <=> D-Xylulose 5-phosphate (R05850, EC 5.1.3.4). Catalysed by L-ribulose-5-phosphate 4-epimerase: LK449_05010.
* (GalNAc)2 (GlcA)1 (S)1 <=> DWA-2. G13043 + H2O <=> DWA-2 + N-Acetylgalactosamine (R07824, EC 3.2.1.35). Catalysed by hyaluronoglucosaminidase: LK449_05790.
* GTP <=> (8S)-3',8-Cyclo-7,8-dihydroguanosine 5'-triphosphate. GTP + S-Adenosyl-L-methionine + Reduced acceptor <=> (8S)-3',8-Cyclo-7,8-dihydroguanosine 5'-triphosphate + 5'-Deoxyadenosine + L-Methionine + Acceptor (R09394, EC 4.1.99.22). Catalysed by GTP 3',8-cyclase: LK449_01555, LK449_04110.
* L-Serine <=> Pyruvate. L-Serine <=> Pyruvate + Ammonia (R00220, EC 4.3.1.17). Catalysed by L-serine dehydratase: LK449_06390.
* 8-Amino-7-(carboxyamino)nonanoate <=> Dethiobiotin. 8-Amino-7-(carboxyamino)nonanoate + ATP <=> Dethiobiotin + ADP + Orthophosphate (R12934, EC 6.3.3.3). Catalysed by dethiobiotin synthetase: bioD.
* L-Glutamate + L-Cysteine <=> gamma-L-Glutamyl-L-cysteine. ATP + L-Glutamate + L-Cysteine <=> ADP + Orthophosphate + gamma-L-Glutamyl-L-cysteine (R00894, EC 6.3.2.2). Catalysed by glutamate---cysteine ligase / glutathione synthase: gshAB (LK449_05450).
* L-Arginine <=> Agmatine. L-Arginine <=> Agmatine + CO2 (R00566, EC 4.1.1.19). Catalysed by arginine decarboxylase: speA (LK449_11365).
* Sulfate <=> Adenylyl sulfate. ATP + Sulfate <=> Diphosphate + Adenylyl sulfate (R00529, EC 2.7.7.4). Catalysed by sulfate adenylyltransferase subunit 1: cysN (LK449_06715); sulfate adenylyltransferase subunit 2: cysD (LK449_06710).
* Adenylyl sulfate <=> 3'-Phosphoadenylyl sulfate. ATP + Adenylyl sulfate <=> ADP + 3'-Phosphoadenylyl sulfate (R00509, EC 2.7.1.25). Catalysed by adenylylsulfate kinase: cysC (LK449_06705).
* 1-Acyl-sn-glycerol 3-phosphate <=> Phosphatidate. Phosphatidate + CoA <=> 1-Acyl-sn-glycerol 3-phosphate + Acyl-CoA (R02241, EC 2.3.1.51). Catalysed by 1-acyl-sn-glycerol-3-phosphate acyltransferase: LK449_00940.
* (S)-1-Pyrroline-5-carboxylate <=> L-Proline. L-Proline + NAD+ <=> (S)-1-Pyrroline-5-carboxylate + NADH + H+ (R01248, EC 1.5.1.2). Catalysed by pyrroline-5-carboxylate reductase: proC.
* L-Glutamate <=> 4-Aminobutanoate. L-Glutamate <=> 4-Aminobutanoate + CO2 (R00261, EC 4.1.1.15). Catalysed by glutamate decarboxylase: LK449_16535.
* alpha-D-Glucose 6-phosphate <=> D-Glucose 1-phosphate. D-Glucose 1-phosphate <=> alpha-D-Glucose 6-phosphate (R00959, EC 5.4.2.2). Catalysed by phosphoglucomutase: LK449_02820.
* L-Arogenate <=> L-Phenylalanine. L-Arogenate <=> L-Phenylalanine + H2O + CO2 (R00691, EC 4.2.1.51). Catalysed by prephenate dehydratase: LK449_04930.
* gamma-L-Glutamyl-L-cysteine <=> Glutathione. ATP + gamma-L-Glutamyl-L-cysteine + Glycine <=> ADP + Orthophosphate + Glutathione (R00497, EC 6.3.2.3). Catalysed by glutamate---cysteine ligase / glutathione synthase: gshAB.
* Hexadecanoic acid <=> Palmitoyl-CoA. ATP + Hexadecanoic acid + CoA <=> AMP + Palmitoyl-CoA + Diphosphate (R01280, EC 6.2.1.3). Catalysed by long-chain-fatty-acid---CoA ligase: LK449_01110, LK449_06835, LK449_07675, LK449_17880.
* D-Ribose 5-phosphate <=> 5-Phospho-alpha-D-ribose 1-diphosphate. ATP + D-Ribose 5-phosphate <=> AMP + 5-Phospho-alpha-D-ribose 1-diphosphate (R01049, EC 2.7.6.1). Catalysed by ribose-phosphate pyrophosphokinase: LK449_00795.
* 2-Oxoadipate <=> Glutaryl-CoA. 2-Oxoadipate + CoA + NAD+ <=> Glutaryl-CoA + CO2 + NADH + H+ (R01933, EC 1.2.1.-). Catalysed by dihydrolipoyl dehydrogenase: lpdA; 2-oxoglutarate dehydrogenase E2 component (dihydrolipoamide succinyltransferase): LK449_08120.
* Malonyl-[acyl-carrier protein] + Hexadecanoyl-[acp] <=> 3-Oxostearoyl-[acp]. Hexadecanoyl-[acp] + Malonyl-[acyl-carrier protein] <=> 3-Oxostearoyl-[acp] + Acyl-carrier protein + CO2 (R07762, EC 2.3.1.179). Catalysed by 3-oxoacyl-[acyl-carrier-protein] synthase II: fabF.
* 3-Oxostearoyl-[acp] <=> (3R)-3-Hydroxyoctadecanoyl-[acyl-carrier protein]. 3-Oxostearoyl-[acp] + NADPH + H+ <=> (3R)-3-Hydroxyoctadecanoyl-[acyl-carrier protein] + NADP+ (R07763, EC 1.1.1.100). Catalysed by 3-oxoacyl-[acyl-carrier protein] reductase: LK449_03385, fabG.
* (2E)-Octadecenoyl-[acp] <=> Octadecanoyl-[acyl-carrier protein]. (2E)-Octadecenoyl-[acp] + NADH + H+ <=> Octadecanoyl-[acyl-carrier protein] + NAD+ (R07765, EC 1.3.1.9). Catalysed by enoyl-[acyl-carrier protein] reductase I: LK449_15320; enoyl-[acyl-carrier protein] reductase II: LK449_05280.
* Octanoic acid <=> [Lipoyl-carrier protein E2]-N6-octanoyl-L-lysine. ATP + Octanoic acid + Lipoyl-carrier protein E2 <=> [Lipoyl-carrier protein E2]-N6-octanoyl-L-lysine + AMP + Diphosphate (R12429, EC 6.3.1.20). Catalysed by lipoate---protein ligase: LK449_08115.
* Retinol <=> Retinal. Retinol + NAD+ <=> Retinal + NADH + H+ (R02124, EC 1.1.1.1). Catalysed by alcohol dehydrogenase: LK449_01815.
* Propanoyl-CoA <=> Propanoyl phosphate. Propanoyl-CoA + Orthophosphate <=> Propanoyl phosphate + CoA (R00921, EC 2.3.1.8). Catalysed by phosphate acetyltransferase: pta.
* L-Glutamate <=> L-Glutamine. L-Glutamine + H2O <=> L-Glutamate + Ammonia (R00256, EC 3.5.1.2, 6.3.5.5). Catalysed by glutaminase: glsA (LK449_16530); carbamoyl-phosphate synthase large subunit: carB; carbamoyl-phosphate synthase small subunit: carA.
* 2-Oxoglutaramate <=> 2-Oxoglutarate. 2-Oxoglutaramate + H2O <=> 2-Oxoglutarate + Ammonia (R00269, EC 3.5.1.3). Catalysed by omega-amidase: LK449_02945.
* L-Glutamate <=> D-Glutamate (R00260, EC 5.1.1.3). Catalysed by glutamate racemase: murI (LK449_00445).
* 2-Oxoglutarate <=> L-Glutamate. 2 L-Glutamate + NADP+ <=> L-Glutamine + 2-Oxoglutarate + NADPH + H+ (R00114, EC 1.4.1.13). Catalysed by glutamate synthase (NADPH) large chain: gltB; glutamate synthase (NADPH) small chain: gltA, LK449_08740.
* L-Glutamate <=> (S)-1-Pyrroline-5-carboxylate. (S)-1-Pyrroline-5-carboxylate + NAD+ + 2 H2O <=> L-Glutamate + NADH + H+ (R00707, EC 1.2.1.88). Catalysed by 1-pyrroline-5-carboxylate dehydrogenase: pruA.
* (4R)-4-Hydroxy-2-oxoglutarate <=> L-erythro-4-Hydroxyglutamate. L-erythro-4-Hydroxyglutamate + 2-Oxoglutarate <=> (4R)-4-Hydroxy-2-oxoglutarate + L-Glutamate (R05052, EC 2.6.1.1). Catalysed by aspartate aminotransferase: LK449_11750, LK449_18865.
* L-erythro-4-Hydroxyglutamate <=> L-1-Pyrroline-3-hydroxy-5-carboxylate. L-1-Pyrroline-3-hydroxy-5-carboxylate + NAD+ + 2 H2O <=> L-erythro-4-Hydroxyglutamate + NADH + H+ (R04444, EC 1.2.1.88). Catalysed by 1-pyrroline-5-carboxylate dehydrogenase: pruA.
* L-erythro-4-Hydroxyglutamate <=> L-1-Pyrroline-3-hydroxy-5-carboxylate. L-1-Pyrroline-3-hydroxy-5-carboxylate + NADP+ + 2 H2O <=> L-erythro-4-Hydroxyglutamate + NADPH + H+ (R04445, EC 1.2.1.88). Catalysed by 1-pyrroline-5-carboxylate dehydrogenase: pruA.
* L-erythro-4-Hydroxyglutamate <=> L-4-Hydroxyglutamate semialdehyde. L-erythro-4-Hydroxyglutamate + NADH + H+ <=> L-4-Hydroxyglutamate semialdehyde + NAD+ + H2O (R05051, EC 1.2.1.88). Catalysed by 1-pyrroline-5-carboxylate dehydrogenase: pruA.
* Glycolaldehyde <=> Glycolate. Glycolaldehyde + NAD+ + H2O <=> Glycolate + NADH + H+ (R01333, EC 1.2.1.21). Catalysed by lactaldehyde dehydrogenase / glycolaldehyde dehydrogenase: aldA (LK449_07280).
* Pyridoxine <=> Pyridoxine phosphate. ATP + Pyridoxine <=> ADP + Pyridoxine phosphate (R01909, EC 2.7.1.35). Catalysed by pyridoxine kinase: LK449_09010.
* Hydroxypyruvate <=> 2-Hydroxy-3-oxopropanoate (R01394, EC 5.3.1.22). Catalysed by hydroxypyruvate isomerase: LK449_16865.
* Glycine <=> L-2-Amino-3-oxobutanoic acid. Acetyl-CoA + Glycine <=> CoA + L-2-Amino-3-oxobutanoic acid (R00371, EC 2.3.1.29). Catalysed by glycine C-acetyltransferase: kbl (LK449_09070).
* Glycine <=> L-Threonine. L-Threonine <=> Glycine + Acetaldehyde (R00751, EC 4.1.2.48). Catalysed by threonine aldolase: LK449_10665.
* Ammonia <=> Hydroxylamine. Ammonia + NAD+ + H2O <=> Hydroxylamine + NADH + H+ (R00143, EC 1.7.99.1). Catalysed by hydroxylamine reductase: hcp (LK449_12070).
* Acetate <=> Acetyl-CoA. ATP + Acetate + CoA <=> ADP + Acetyl-CoA + Orthophosphate (R00229, EC 6.2.1.13). Catalysed by acetate---CoA ligase (ADP-forming): LK449_07205.
* Acetate <=> Acetyl adenylate. ATP + Acetate <=> Diphosphate + Acetyl adenylate (R00316, EC 6.2.1.1). Catalysed by acetyl-CoA synthetase: LK449_01150.
* Acetyl adenylate <=> Acetyl-CoA. Acetyl adenylate + CoA <=> AMP + Acetyl-CoA (R00236, EC 6.2.1.1). Catalysed by acetyl-CoA synthetase: LK449_01150.
* Acetaldehyde <=> Phosphonoacetaldehyde. Phosphonoacetaldehyde + H2O <=> Acetaldehyde + Orthophosphate (R00747, EC 3.11.1.1). Catalysed by phosphonoacetaldehyde hydrolase: LK449_17250.
* alpha-D-Ribose 1,2-cyclic phosphate 5-phosphate <=> D-Ribose 1,5-bisphosphate. alpha-D-Ribose 1,2-cyclic phosphate 5-phosphate + H2O <=> D-Ribose 1,5-bisphosphate (R10205, EC 3.1.4.55). Catalysed by phosphoribosyl 1,2-cyclic phosphate phosphodiesterase: LK449_04675.
* Methylglyoxal <=> Pyruvate. Methylglyoxal + NAD+ + H2O <=> Pyruvate + NADH + H+ (R00203, EC 1.2.1.22). Catalysed by lactaldehyde dehydrogenase / glycolaldehyde dehydrogenase: aldA.
* Pyruvate <=> Acetyl-CoA. Acetyl-CoA + Formate <=> CoA + Pyruvate (R00212, EC 2.3.1.54). Catalysed by formate C-acetyltransferase: pflB (LK449_14475).
